One subsystem of Thalassiosira pseudonana CCMP 1335, acclimated to 200 umol photons m-2 s-1 (jzavorskas/GCB_Diatom), a genome-scale metabolic model of Thalassiosira pseudonana: 419 reactions and 18 genes (part 2 of 5).

82. Delta-12 desaturase (16:1(9Z)/16:2(9Z,12Z))(MGDG sn-2), EC 1.14.19.2
   2 H+ + Oxygen + 2 Ferredoxin (reduced) [2Fe-2S] + 1,2-Diacyl-3-O-galactosyl-sn-glycerol(16:1(9Z)/16:1(9Z)) => 2 H2O + 2 Ferredoxin (oxidized) [2Fe-2S] + 1,2-Diacyl-3-O-galactosyl-sn-glycerol(16:1(9Z)/16:2(9Z,12Z))  (plastid)
   Genes: G_Thaps3a_3143
   Note: KEGG: R08161
MNXR: MNXR85728

83. Delta-6` desaturase (16:1(9Z)/16:3(6Z,9Z,12Z))(MGDG sn-2), EC 1.14.19.2
   2 H+ + Oxygen + 2 Ferredoxin (reduced) [2Fe-2S] + 1,2-Diacyl-3-O-galactosyl-sn-glycerol(16:1(9Z)/16:2(9Z,12Z)) => 2 H2O + 2 Ferredoxin (oxidized) [2Fe-2S] + 1,2-Diacyl-3-O-galactosyl-sn-glycerol(16:1(9Z)/16:3(6Z,9Z,12Z))  (plastid)
   Genes: G_Thaps3a_11212
   Note: KEGG: R08161
MNXR: MNXR85728

84. Delta-12 desaturase (16:2(9Z,12Z)/16:3(6Z,9Z,12Z))(MGDG sn-1), EC 1.14.19.2
   2 H+ + Oxygen + 2 Ferredoxin (reduced) [2Fe-2S] + 1,2-Diacyl-3-O-galactosyl-sn-glycerol(16:1(9Z)/16:3(6Z,9Z,12Z)) => 2 H2O + 2 Ferredoxin (oxidized) [2Fe-2S] + 1,2-Diacyl-3-O-galactosyl-sn-glycerol(16:2(9Z,12Z)/16:3(6Z,9Z,12Z))  (plastid)
   Genes: G_Thaps3a_3143
   Note: KEGG: R08161
MNXR: MNXR85728

85. Galactolipid acylhydrolase (MGDG)(16:2(9Z,12Z)/16:3(6Z,9Z,12Z)), EC 3.1.1.26
   2 H2O + 1,2-Diacyl-3-O-galactosyl-sn-glycerol(16:2(9Z,12Z)/16:3(6Z,9Z,12Z)) => 2 H+ + (9Z,12Z)-hexadecadienoate + (6Z,9Z,12Z)-hexadecatrienoate (C16:3) + 3-beta-D-Galactosyl-sn-glycerol  (plastid)
   Genes: G_Thaps3a_23984
   Note: NOTES: Thaps3a_23984 has signal peptide, confidence score is 5
KEGG: R03467
BIOCYC: GALACTOLIPASE-RXN
MNXR: MNXR6317

86. Delta-6` desaturase (16:3(6Z,9Z,12Z)/16:3(6Z,9Z,12Z))(MGDG sn-2), EC 1.14.19.2
   2 H+ + Oxygen + 2 Ferredoxin (reduced) [2Fe-2S] + 1,2-Diacyl-3-O-galactosyl-sn-glycerol(16:2(9Z,12Z)/16:3(6Z,9Z,12Z)) => 2 H2O + 2 Ferredoxin (oxidized) [2Fe-2S] + 1,2-Diacyl-3-O-galactosyl-sn-glycerol(16:3(6Z,9Z,12Z)/16:3(6Z,9Z,12Z))  (plastid)
   Genes: G_Thaps3a_11212
   Note: KEGG: R08161
MNXR: MNXR85728

87. Galactolipid acylhydrolase (MGDG)(16:3(6Z,9Z,12Z)/16:3(6Z,9Z,12Z)), EC 3.1.1.27
   2 H2O + 1,2-Diacyl-3-O-galactosyl-sn-glycerol(16:3(6Z,9Z,12Z)/16:3(6Z,9Z,12Z)) => 2 H+ + 2 (6Z,9Z,12Z)-hexadecatrienoate (C16:3) + 3-beta-D-Galactosyl-sn-glycerol  (plastid)
   Genes: G_Thaps3a_23984
   Note: KEGG: R03468
BIOCYC: GALACTOLIPASE-RXN
MNXR: MNXR6318

88. UDP-galactose-dependent DGDG synthase(16:3(6Z,9Z,12Z)/16:3(6Z,9Z,12Z)), EC 2.4.1.241
   UDP-alpha-D-galactose + 1,2-Diacyl-3-O-galactosyl-sn-glycerol(16:3(6Z,9Z,12Z)/16:3(6Z,9Z,12Z)) => H+ + UDP + Digalactosyl-diacylglycerol(16:3(6Z,9Z,12Z)/16:3(6Z,9Z,12Z))  (plastid)
   Genes: G_Thaps3a_25529
   Note: KEGG: R04469
MNXR: MNXR71440

89. Galactolipid acylhydrolase (DGDG)(16:3(6Z,9Z,12Z)/16:3(6Z,9Z,12Z)), EC 3.1.1.26
   2 H2O + Digalactosyl-diacylglycerol(16:3(6Z,9Z,12Z)/16:3(6Z,9Z,12Z)) => 2 H+ + 2 (6Z,9Z,12Z)-hexadecatrienoate (C16:3) + 3-(6-O-alpha-D-galactosyl-beta-D-Galactosyl)-sn-glycerol  (plastid)
   Genes: G_Thaps3a_23984
   Note: KEGG: R03467
BIOCYC: GALACTOLIPASE-RXN
MNXR: MNXR6317

90. Galactolipid acylhydrolase (MGDG)(16:1(9Z)/16:3(6Z,9Z,12Z)), EC 3.1.1.26
   2 H2O + 1,2-Diacyl-3-O-galactosyl-sn-glycerol(16:1(9Z)/16:3(6Z,9Z,12Z)) => 2 H+ + (9Z)-hexadecenoate + (6Z,9Z,12Z)-hexadecatrienoate (C16:3) + 3-beta-D-Galactosyl-sn-glycerol  (plastid)
   Genes: G_Thaps3a_23984
   Note: NOTES: Thaps3a_23984 has signal peptide, confidence score is 5
KEGG: R03467
BIOCYC: GALACTOLIPASE-RXN
MNXR: MNXR6317

91. Galactolipid galactosyltransferase(16:1(9Z)/16:0), EC 2.4.1.184
   1,2-Diacyl-3-O-galactosyl-sn-glycerol(16:1(9Z)/16:0) + 1,2-Diacyl-3-O-galactosyl-sn-glycerol(16:1(9Z)/16:3(6Z,9Z,12Z)) => 1,2-Diacyl-sn-glycerol(16:1(9Z)/16:3(6Z,9Z,12Z)) + Digalactosyl-diacylglycerol(16:1(9Z)/16:0)  (plastid)
   Genes: G_THAPSDRAFT_4729
   Note: NOTES: THAPSDRAFT_4729 has signal peptide, confidence score is 1
KEGG: R04472
MNXR: MNXR71095

92. Monogalactosyldiacylglycerol synthase(16:1(9Z)/16:3(6Z,9Z,12Z)), EC 2.4.1.46
   UDP-alpha-D-galactose + 1,2-Diacyl-sn-glycerol(16:1(9Z)/16:3(6Z,9Z,12Z)) => H+ + UDP + 1,2-Diacyl-3-O-galactosyl-sn-glycerol(16:1(9Z)/16:3(6Z,9Z,12Z))  (plastid)
   Genes: G_Thaps3a_23493
   Note: KEGG: R02691
BIOCYC: 2.4.1.46-RXN
MNXR: MNXR56929

93. Galactolipid galactosyltransferase(16:1(9Z)/16:1(9Z)), EC 2.4.1.184
   1,2-Diacyl-3-O-galactosyl-sn-glycerol(16:1(9Z)/16:1(9Z)) + 1,2-Diacyl-3-O-galactosyl-sn-glycerol(16:1(9Z)/16:3(6Z,9Z,12Z)) => 1,2-Diacyl-sn-glycerol(16:1(9Z)/16:3(6Z,9Z,12Z)) + Digalactosyl-diacylglycerol(16:1(9Z)/16:1(9Z))  (plastid)
   Genes: G_THAPSDRAFT_4729
   Note: NOTES: THAPSDRAFT_4729 has signal peptide, confidence score is 1
KEGG: R04472
MNXR: MNXR71095

94. Galactolipid galactosyltransferase(18:1(9Z)/16:1(9Z)), EC 2.4.1.184
   1,2-Diacyl-3-O-galactosyl-sn-glycerol(18:1(9Z)/16:1(9Z)) + 1,2-Diacyl-3-O-galactosyl-sn-glycerol(16:1(9Z)/16:3(6Z,9Z,12Z)) => 1,2-Diacyl-sn-glycerol(16:1(9Z)/16:3(6Z,9Z,12Z)) + Digalactosyl-diacylglycerol(18:1(9Z)/16:1(9Z))  (plastid)
   Genes: G_THAPSDRAFT_4729
   Note: NOTES: THAPSDRAFT_4729 has signal peptide, confidence score is 1
KEGG: R04472
MNXR: MNXR71095

95. Galactolipid galactosyltransferase(20:5(5Z,8Z,11Z,14Z,17Z)/16:0), EC 2.4.1.184
   1,2-Diacyl-3-O-galactosyl-sn-glycerol(20:5(5Z,8Z,11Z,14Z,17Z)/16:0) + 1,2-Diacyl-3-O-galactosyl-sn-glycerol(16:1(9Z)/16:3(6Z,9Z,12Z)) => 1,2-Diacyl-sn-glycerol(16:1(9Z)/16:3(6Z,9Z,12Z)) + Digalactosyl-diacylglycerol(20:5(5Z,8Z,11Z,14Z,17Z)/16:0)  (plastid)
   Genes: G_THAPSDRAFT_4729
   Note: NOTES: THAPSDRAFT_4729 has signal peptide, confidence score is 1
KEGG: R04472
MNXR: MNXR71095

96. Galactolipid galactosyltransferase(20:5(5Z,8Z,11Z,14Z,17Z)/16:1(9Z)), EC 2.4.1.184
   1,2-Diacyl-3-O-galactosyl-sn-glycerol(20:5(5Z,8Z,11Z,14Z,17Z)/16:1(9Z)) + 1,2-Diacyl-3-O-galactosyl-sn-glycerol(16:1(9Z)/16:3(6Z,9Z,12Z)) => 1,2-Diacyl-sn-glycerol(16:1(9Z)/16:3(6Z,9Z,12Z)) + Digalactosyl-diacylglycerol(20:5(5Z,8Z,11Z,14Z,17Z)/16:1(9Z))  (plastid)
   Genes: G_THAPSDRAFT_4729
   Note: NOTES: THAPSDRAFT_4729 has signal peptide, confidence score is 1
KEGG: R04472
MNXR: MNXR71095

97. Galactolipid galactosyltransferase(18:1(9Z)/16:2(9Z,12Z)), EC 2.4.1.184
   1,2-Diacyl-3-O-galactosyl-sn-glycerol(18:1(9Z)/16:2(9Z,12Z)) + 1,2-Diacyl-3-O-galactosyl-sn-glycerol(16:1(9Z)/16:3(6Z,9Z,12Z)) => 1,2-Diacyl-sn-glycerol(16:1(9Z)/16:3(6Z,9Z,12Z)) + Digalactosyl-diacylglycerol(18:1(9Z)/16:2(9Z,12Z))  (plastid)
   Genes: G_THAPSDRAFT_4729
   Note: NOTES: THAPSDRAFT_4729 has signal peptide, confidence score is 1
KEGG: R04472
MNXR: MNXR71095

98. Galactolipid galactosyltransferase(20:5(5Z,8Z,11Z,14Z,17Z)/16:2(9Z,12Z)), EC 2.4.1.184
   1,2-Diacyl-3-O-galactosyl-sn-glycerol(20:5(5Z,8Z,11Z,14Z,17Z)/16:2(9Z,12Z)) + 1,2-Diacyl-3-O-galactosyl-sn-glycerol(16:1(9Z)/16:3(6Z,9Z,12Z)) => 1,2-Diacyl-sn-glycerol(16:1(9Z)/16:3(6Z,9Z,12Z)) + Digalactosyl-diacylglycerol(20:5(5Z,8Z,11Z,14Z,17Z)/16:2(9Z,12Z))  (plastid)
   Genes: G_THAPSDRAFT_4729
   Note: NOTES: THAPSDRAFT_4729 has signal peptide, confidence score is 1
KEGG: R04472
MNXR: MNXR71095

99. Galactolipid galactosyltransferase(18:1(9Z)/16:3(6Z,9Z,12Z)), EC 2.4.1.184
   1,2-Diacyl-3-O-galactosyl-sn-glycerol(16:1(9Z)/16:3(6Z,9Z,12Z)) + 1,2-Diacyl-3-O-galactosyl-sn-glycerol(18:1(9Z)/16:3(6Z,9Z,12Z)) => 1,2-Diacyl-sn-glycerol(16:1(9Z)/16:3(6Z,9Z,12Z)) + Digalactosyl-diacylglycerol(18:1(9Z)/16:3(6Z,9Z,12Z))  (plastid)
   Genes: G_THAPSDRAFT_4729
   Note: NOTES: THAPSDRAFT_4729 has signal peptide, confidence score is 1
KEGG: R04472
MNXR: MNXR71095

100. Galactolipid galactosyltransferase(20:5(5Z,8Z,11Z,14Z,17Z)/16:3(6Z,9Z,12Z)), EC 2.4.1.184
   1,2-Diacyl-3-O-galactosyl-sn-glycerol(16:1(9Z)/16:3(6Z,9Z,12Z)) + 1,2-Diacyl-3-O-galactosyl-sn-glycerol(20:5(5Z,8Z,11Z,14Z,17Z)/16:3(6Z,9Z,12Z)) => 1,2-Diacyl-sn-glycerol(16:1(9Z)/16:3(6Z,9Z,12Z)) + Digalactosyl-diacylglycerol(20:5(5Z,8Z,11Z,14Z,17Z)/16:3(6Z,9Z,12Z))  (plastid)
   Genes: G_THAPSDRAFT_4729
   Note: NOTES: THAPSDRAFT_4729 has signal peptide, confidence score is 1
KEGG: R04472
MNXR: MNXR71095

101. Galactolipid galactosyltransferase(14:0/16:1(9Z)), EC 2.4.1.184
   1,2-Diacyl-3-O-galactosyl-sn-glycerol(14:0/16:1(9Z)) + 1,2-Diacyl-3-O-galactosyl-sn-glycerol(16:1(9Z)/16:3(6Z,9Z,12Z)) => 1,2-Diacyl-sn-glycerol(16:1(9Z)/16:3(6Z,9Z,12Z)) + Digalactosyl-diacylglycerol(16:1(9Z)/14:0)  (plastid)
   Genes: G_THAPSDRAFT_4729
   Note: KEGG: R04472
MNXR: MNXR71095

102. Galactolipid galactosyltransferase(16:0/16:2(9Z,12Z)), EC 2.4.1.184
   1,2-Diacyl-3-O-galactosyl-sn-glycerol(16:1(9Z)/16:3(6Z,9Z,12Z)) + 1,2-Diacyl-3-O-galactosyl-sn-glycerol(16:0/16:2(9Z,12Z)) => 1,2-Diacyl-sn-glycerol(16:1(9Z)/16:3(6Z,9Z,12Z)) + Digalactosyl-diacylglycerol(16:2(9Z,12Z)/16:0)  (plastid)
   Genes: G_THAPSDRAFT_4729
   Note: KEGG: R04472
MNXR: MNXR71095

103. Galactolipid galactosyltransferase(16:0/16:0), EC 2.4.1.184
   1,2-Diacyl-3-O-galactosyl-sn-glycerol(16:1(9Z)/16:3(6Z,9Z,12Z)) + 1,2-Diacyl-3-O-galactosyl-sn-glycerol(16:0/16:0) => 1,2-Diacyl-sn-glycerol(16:1(9Z)/16:3(6Z,9Z,12Z)) + Digalactosyl-diacylglycerol(16:0/16:0)  (plastid)
   Genes: G_THAPSDRAFT_4729
   Note: KEGG: R04472
MNXR: MNXR71095

104. Galactolipid acylhydrolase (MGDG)(16:1(9Z)/16:2(9Z,12Z)), EC 3.1.1.26
   2 H2O + 1,2-Diacyl-3-O-galactosyl-sn-glycerol(16:1(9Z)/16:2(9Z,12Z)) => 2 H+ + (9Z)-hexadecenoate + (9Z,12Z)-hexadecadienoate + 3-beta-D-Galactosyl-sn-glycerol  (plastid)
   Genes: G_Thaps3a_23984
   Note: NOTES: Thaps3a_23984 has signal peptide, confidence score is 5
KEGG: R03467
BIOCYC: GALACTOLIPASE-RXN
MNXR: MNXR6317

105. Galactolipid galactosyltransferase(16:1(9Z)/16:0), EC 2.4.1.184
   1,2-Diacyl-3-O-galactosyl-sn-glycerol(16:1(9Z)/16:0) + 1,2-Diacyl-3-O-galactosyl-sn-glycerol(16:1(9Z)/16:2(9Z,12Z)) => 1,2-Diacyl-sn-glycerol(16:1(9Z)/16:2(9Z,12Z)) + Digalactosyl-diacylglycerol(16:1(9Z)/16:0)  (plastid)
   Genes: G_THAPSDRAFT_4729
   Note: NOTES: THAPSDRAFT_4729 has signal peptide, confidence score is 1
KEGG: R04472
MNXR: MNXR71095

106. Monogalactosyldiacylglycerol synthase(16:1(9Z)/16:2(9Z,12Z)), EC 2.4.1.46
   UDP-alpha-D-galactose + 1,2-Diacyl-sn-glycerol(16:1(9Z)/16:2(9Z,12Z)) => H+ + UDP + 1,2-Diacyl-3-O-galactosyl-sn-glycerol(16:1(9Z)/16:2(9Z,12Z))  (plastid)
   Genes: G_Thaps3a_23493
   Note: KEGG: R02691
BIOCYC: 2.4.1.46-RXN
MNXR: MNXR56929

107. Galactolipid galactosyltransferase(16:1(9Z)/16:1(9Z)), EC 2.4.1.184
   1,2-Diacyl-3-O-galactosyl-sn-glycerol(16:1(9Z)/16:1(9Z)) + 1,2-Diacyl-3-O-galactosyl-sn-glycerol(16:1(9Z)/16:2(9Z,12Z)) => 1,2-Diacyl-sn-glycerol(16:1(9Z)/16:2(9Z,12Z)) + Digalactosyl-diacylglycerol(16:1(9Z)/16:1(9Z))  (plastid)
   Genes: G_THAPSDRAFT_4729
   Note: NOTES: THAPSDRAFT_4729 has signal peptide, confidence score is 1
KEGG: R04472
MNXR: MNXR71095

108. Galactolipid galactosyltransferase(18:1(9Z)/16:1(9Z)), EC 2.4.1.184
   1,2-Diacyl-3-O-galactosyl-sn-glycerol(18:1(9Z)/16:1(9Z)) + 1,2-Diacyl-3-O-galactosyl-sn-glycerol(16:1(9Z)/16:2(9Z,12Z)) => 1,2-Diacyl-sn-glycerol(16:1(9Z)/16:2(9Z,12Z)) + Digalactosyl-diacylglycerol(18:1(9Z)/16:1(9Z))  (plastid)
   Genes: G_THAPSDRAFT_4729
   Note: NOTES: THAPSDRAFT_4729 has signal peptide, confidence score is 1
KEGG: R04472
MNXR: MNXR71095

109. Galactolipid galactosyltransferase(20:5(5Z,8Z,11Z,14Z,17Z)/16:0), EC 2.4.1.184
   1,2-Diacyl-3-O-galactosyl-sn-glycerol(20:5(5Z,8Z,11Z,14Z,17Z)/16:0) + 1,2-Diacyl-3-O-galactosyl-sn-glycerol(16:1(9Z)/16:2(9Z,12Z)) => 1,2-Diacyl-sn-glycerol(16:1(9Z)/16:2(9Z,12Z)) + Digalactosyl-diacylglycerol(20:5(5Z,8Z,11Z,14Z,17Z)/16:0)  (plastid)
   Genes: G_THAPSDRAFT_4729
   Note: NOTES: THAPSDRAFT_4729 has signal peptide, confidence score is 1
KEGG: R04472
MNXR: MNXR71095

110. Galactolipid galactosyltransferase(20:5(5Z,8Z,11Z,14Z,17Z)/16:1(9Z)), EC 2.4.1.184
   1,2-Diacyl-3-O-galactosyl-sn-glycerol(20:5(5Z,8Z,11Z,14Z,17Z)/16:1(9Z)) + 1,2-Diacyl-3-O-galactosyl-sn-glycerol(16:1(9Z)/16:2(9Z,12Z)) => 1,2-Diacyl-sn-glycerol(16:1(9Z)/16:2(9Z,12Z)) + Digalactosyl-diacylglycerol(20:5(5Z,8Z,11Z,14Z,17Z)/16:1(9Z))  (plastid)
   Genes: G_THAPSDRAFT_4729
   Note: NOTES: THAPSDRAFT_4729 has signal peptide, confidence score is 1
KEGG: R04472
MNXR: MNXR71095

111. Galactolipid galactosyltransferase(18:1(9Z)/16:2(9Z,12Z)), EC 2.4.1.184
   1,2-Diacyl-3-O-galactosyl-sn-glycerol(16:1(9Z)/16:2(9Z,12Z)) + 1,2-Diacyl-3-O-galactosyl-sn-glycerol(18:1(9Z)/16:2(9Z,12Z)) => 1,2-Diacyl-sn-glycerol(16:1(9Z)/16:2(9Z,12Z)) + Digalactosyl-diacylglycerol(18:1(9Z)/16:2(9Z,12Z))  (plastid)
   Genes: G_THAPSDRAFT_4729
   Note: NOTES: THAPSDRAFT_4729 has signal peptide, confidence score is 1
KEGG: R04472
MNXR: MNXR71095

112. Galactolipid galactosyltransferase(20:5(5Z,8Z,11Z,14Z,17Z)/16:2(9Z,12Z)), EC 2.4.1.184
   1,2-Diacyl-3-O-galactosyl-sn-glycerol(16:1(9Z)/16:2(9Z,12Z)) + 1,2-Diacyl-3-O-galactosyl-sn-glycerol(20:5(5Z,8Z,11Z,14Z,17Z)/16:2(9Z,12Z)) => 1,2-Diacyl-sn-glycerol(16:1(9Z)/16:2(9Z,12Z)) + Digalactosyl-diacylglycerol(20:5(5Z,8Z,11Z,14Z,17Z)/16:2(9Z,12Z))  (plastid)
   Genes: G_THAPSDRAFT_4729
   Note: NOTES: THAPSDRAFT_4729 has signal peptide, confidence score is 1
KEGG: R04472
MNXR: MNXR71095

113. Galactolipid galactosyltransferase(18:1(9Z)/16:3(6Z,9Z,12Z)), EC 2.4.1.184
   1,2-Diacyl-3-O-galactosyl-sn-glycerol(16:1(9Z)/16:2(9Z,12Z)) + 1,2-Diacyl-3-O-galactosyl-sn-glycerol(18:1(9Z)/16:3(6Z,9Z,12Z)) => 1,2-Diacyl-sn-glycerol(16:1(9Z)/16:2(9Z,12Z)) + Digalactosyl-diacylglycerol(18:1(9Z)/16:3(6Z,9Z,12Z))  (plastid)
   Genes: G_THAPSDRAFT_4729
   Note: NOTES: THAPSDRAFT_4729 has signal peptide, confidence score is 1
KEGG: R04472
MNXR: MNXR71095

114. Galactolipid galactosyltransferase(20:5(5Z,8Z,11Z,14Z,17Z)/16:3(6Z,9Z,12Z)), EC 2.4.1.184
   1,2-Diacyl-3-O-galactosyl-sn-glycerol(16:1(9Z)/16:2(9Z,12Z)) + 1,2-Diacyl-3-O-galactosyl-sn-glycerol(20:5(5Z,8Z,11Z,14Z,17Z)/16:3(6Z,9Z,12Z)) => 1,2-Diacyl-sn-glycerol(16:1(9Z)/16:2(9Z,12Z)) + Digalactosyl-diacylglycerol(20:5(5Z,8Z,11Z,14Z,17Z)/16:3(6Z,9Z,12Z))  (plastid)
   Genes: G_THAPSDRAFT_4729
   Note: NOTES: THAPSDRAFT_4729 has signal peptide, confidence score is 1
KEGG: R04472
MNXR: MNXR71095

115. Galactolipid galactosyltransferase(14:0/16:1(9Z)), EC 2.4.1.184
   1,2-Diacyl-3-O-galactosyl-sn-glycerol(14:0/16:1(9Z)) + 1,2-Diacyl-3-O-galactosyl-sn-glycerol(16:1(9Z)/16:2(9Z,12Z)) => 1,2-Diacyl-sn-glycerol(16:1(9Z)/16:2(9Z,12Z)) + Digalactosyl-diacylglycerol(16:1(9Z)/14:0)  (plastid)
   Genes: G_THAPSDRAFT_4729
   Note: KEGG: R04472
MNXR: MNXR71095

116. Galactolipid galactosyltransferase(16:0/16:2(9Z,12Z)), EC 2.4.1.184
   1,2-Diacyl-3-O-galactosyl-sn-glycerol(16:1(9Z)/16:2(9Z,12Z)) + 1,2-Diacyl-3-O-galactosyl-sn-glycerol(16:0/16:2(9Z,12Z)) => 1,2-Diacyl-sn-glycerol(16:1(9Z)/16:2(9Z,12Z)) + Digalactosyl-diacylglycerol(16:2(9Z,12Z)/16:0)  (plastid)
   Genes: G_THAPSDRAFT_4729
   Note: KEGG: R04472
MNXR: MNXR71095

117. Galactolipid galactosyltransferase(16:0/16:0), EC 2.4.1.184
   1,2-Diacyl-3-O-galactosyl-sn-glycerol(16:1(9Z)/16:2(9Z,12Z)) + 1,2-Diacyl-3-O-galactosyl-sn-glycerol(16:0/16:0) => 1,2-Diacyl-sn-glycerol(16:1(9Z)/16:2(9Z,12Z)) + Digalactosyl-diacylglycerol(16:0/16:0)  (plastid)
   Genes: G_THAPSDRAFT_4729
   Note: KEGG: R04472
MNXR: MNXR71095

118. Galactolipid acylhydrolase (MGDG)(16:1(9Z)/16:1(9Z)), EC 3.1.1.26
   2 H2O + 1,2-Diacyl-3-O-galactosyl-sn-glycerol(16:1(9Z)/16:1(9Z)) => 2 H+ + 2 (9Z)-hexadecenoate + 3-beta-D-Galactosyl-sn-glycerol  (plastid)
   Genes: G_Thaps3a_23984
   Note: NOTES: Thaps3a_23984 has signal peptide, confidence score is 5
KEGG: R03467
BIOCYC: GALACTOLIPASE-RXN
MNXR: MNXR6317

119. Galactolipid galactosyltransferase(16:1(9Z)/16:1(9Z)), EC 2.4.1.184
   1,2-Diacyl-3-O-galactosyl-sn-glycerol(16:1(9Z)/16:0) + 1,2-Diacyl-3-O-galactosyl-sn-glycerol(16:1(9Z)/16:1(9Z)) => 1,2-Diacyl-sn-glycerol(16:1(9Z)/16:0) + Digalactosyl-diacylglycerol(16:1(9Z)/16:1(9Z))  (plastid)
   Genes: G_THAPSDRAFT_4729
   Note: NOTES: THAPSDRAFT_4729 has signal peptide, confidence score is 1
KEGG: R04472
MNXR: MNXR71095

120. Galactolipid galactosyltransferase(16:1(9Z)/16:1(9Z)), EC 2.4.1.184
   2 1,2-Diacyl-3-O-galactosyl-sn-glycerol(16:1(9Z)/16:1(9Z)) => 1,2-Diacyl-sn-glycerol(16:1(9Z)/16:1(9Z)) + Digalactosyl-diacylglycerol(16:1(9Z)/16:1(9Z))  (plastid)
   Genes: G_THAPSDRAFT_4729
   Note: NOTES: THAPSDRAFT_4729 has signal peptide, confidence score is 1
KEGG: R04472
MNXR: MNXR71095

121. Galactolipid galactosyltransferase(16:1(9Z)/16:1(9Z)), EC 2.4.1.184
   1,2-Diacyl-3-O-galactosyl-sn-glycerol(16:1(9Z)/16:1(9Z)) + 1,2-Diacyl-3-O-galactosyl-sn-glycerol(18:1(9Z)/16:0) => 1,2-Diacyl-sn-glycerol(18:1(9Z)/16:0) + Digalactosyl-diacylglycerol(16:1(9Z)/16:1(9Z))  (plastid)
   Genes: G_THAPSDRAFT_4729
   Note: NOTES: THAPSDRAFT_4729 has signal peptide, confidence score is 1
KEGG: R04472
MNXR: MNXR71095

122. Monogalactosyldiacylglycerol synthase(18:1(9Z)/16:0), EC 2.4.1.46
   1,2-Diacyl-sn-glycerol(18:1(9Z)/16:0) + UDP-alpha-D-galactose => H+ + UDP + 1,2-Diacyl-3-O-galactosyl-sn-glycerol(18:1(9Z)/16:0)  (plastid)
   Genes: G_Thaps3a_23493
   Note: KEGG: R02691
BIOCYC: 2.4.1.46-RXN
MNXR: MNXR56929

123. Galactolipid acylhydrolase (MGDG)(18:1(9Z)/16:0), EC 3.1.1.26
   2 H2O + 1,2-Diacyl-3-O-galactosyl-sn-glycerol(18:1(9Z)/16:0) => 2 H+ + (9Z)-octadecenoic acid (C18:1) + Hexadecanoate (C16:0) + 3-beta-D-Galactosyl-sn-glycerol  (plastid)
   Genes: G_Thaps3a_23984
   Note: NOTES: Thaps3a_23984 has signal peptide, confidence score is 5
KEGG: R03467
BIOCYC: GALACTOLIPASE-RXN
MNXR: MNXR6317

124. Galactolipid galactosyltransferase(16:1(9Z)/16:0), EC 2.4.1.184
   1,2-Diacyl-3-O-galactosyl-sn-glycerol(16:1(9Z)/16:0) + 1,2-Diacyl-3-O-galactosyl-sn-glycerol(18:1(9Z)/16:0) => 1,2-Diacyl-sn-glycerol(18:1(9Z)/16:0) + Digalactosyl-diacylglycerol(16:1(9Z)/16:0)  (plastid)
   Genes: G_THAPSDRAFT_4729
   Note: NOTES: THAPSDRAFT_4729 has signal peptide, confidence score is 1
KEGG: R04472
MNXR: MNXR71095

125. Galactolipid galactosyltransferase(18:1(9Z)/16:1(9Z)), EC 2.4.1.184
   1,2-Diacyl-3-O-galactosyl-sn-glycerol(18:1(9Z)/16:0) + 1,2-Diacyl-3-O-galactosyl-sn-glycerol(18:1(9Z)/16:1(9Z)) => 1,2-Diacyl-sn-glycerol(18:1(9Z)/16:0) + Digalactosyl-diacylglycerol(18:1(9Z)/16:1(9Z))  (plastid)
   Genes: G_THAPSDRAFT_4729
   Note: NOTES: THAPSDRAFT_4729 has signal peptide, confidence score is 1
KEGG: R04472
MNXR: MNXR71095

126. Galactolipid galactosyltransferase(20:5(5Z,8Z,11Z,14Z,17Z)/16:0), EC 2.4.1.184
   1,2-Diacyl-3-O-galactosyl-sn-glycerol(18:1(9Z)/16:0) + 1,2-Diacyl-3-O-galactosyl-sn-glycerol(20:5(5Z,8Z,11Z,14Z,17Z)/16:0) => 1,2-Diacyl-sn-glycerol(18:1(9Z)/16:0) + Digalactosyl-diacylglycerol(20:5(5Z,8Z,11Z,14Z,17Z)/16:0)  (plastid)
   Genes: G_THAPSDRAFT_4729
   Note: NOTES: THAPSDRAFT_4729 has signal peptide, confidence score is 1
KEGG: R04472
MNXR: MNXR71095

127. Galactolipid galactosyltransferase(20:5(5Z,8Z,11Z,14Z,17Z)/16:1(9Z)), EC 2.4.1.184
   1,2-Diacyl-3-O-galactosyl-sn-glycerol(18:1(9Z)/16:0) + 1,2-Diacyl-3-O-galactosyl-sn-glycerol(20:5(5Z,8Z,11Z,14Z,17Z)/16:1(9Z)) => 1,2-Diacyl-sn-glycerol(18:1(9Z)/16:0) + Digalactosyl-diacylglycerol(20:5(5Z,8Z,11Z,14Z,17Z)/16:1(9Z))  (plastid)
   Genes: G_THAPSDRAFT_4729
   Note: NOTES: THAPSDRAFT_4729 has signal peptide, confidence score is 1
KEGG: R04472
MNXR: MNXR71095

128. Galactolipid galactosyltransferase(18:1(9Z)/16:2(9Z,12Z)), EC 2.4.1.184
   1,2-Diacyl-3-O-galactosyl-sn-glycerol(18:1(9Z)/16:0) + 1,2-Diacyl-3-O-galactosyl-sn-glycerol(18:1(9Z)/16:2(9Z,12Z)) => 1,2-Diacyl-sn-glycerol(18:1(9Z)/16:0) + Digalactosyl-diacylglycerol(18:1(9Z)/16:2(9Z,12Z))  (plastid)
   Genes: G_THAPSDRAFT_4729
   Note: NOTES: THAPSDRAFT_4729 has signal peptide, confidence score is 1
KEGG: R04472
MNXR: MNXR71095

129. Galactolipid galactosyltransferase(20:5(5Z,8Z,11Z,14Z,17Z)/16:2(9Z,12Z)), EC 2.4.1.184
   1,2-Diacyl-3-O-galactosyl-sn-glycerol(18:1(9Z)/16:0) + 1,2-Diacyl-3-O-galactosyl-sn-glycerol(20:5(5Z,8Z,11Z,14Z,17Z)/16:2(9Z,12Z)) => 1,2-Diacyl-sn-glycerol(18:1(9Z)/16:0) + Digalactosyl-diacylglycerol(20:5(5Z,8Z,11Z,14Z,17Z)/16:2(9Z,12Z))  (plastid)
   Genes: G_THAPSDRAFT_4729
   Note: NOTES: THAPSDRAFT_4729 has signal peptide, confidence score is 1
KEGG: R04472
MNXR: MNXR71095

130. Galactolipid galactosyltransferase(18:1(9Z)/16:3(6Z,9Z,12Z)), EC 2.4.1.184
   1,2-Diacyl-3-O-galactosyl-sn-glycerol(18:1(9Z)/16:0) + 1,2-Diacyl-3-O-galactosyl-sn-glycerol(18:1(9Z)/16:3(6Z,9Z,12Z)) => 1,2-Diacyl-sn-glycerol(18:1(9Z)/16:0) + Digalactosyl-diacylglycerol(18:1(9Z)/16:3(6Z,9Z,12Z))  (plastid)
   Genes: G_THAPSDRAFT_4729
   Note: NOTES: THAPSDRAFT_4729 has signal peptide, confidence score is 1
KEGG: R04472
MNXR: MNXR71095

131. Galactolipid galactosyltransferase(20:5(5Z,8Z,11Z,14Z,17Z)/16:3(6Z,9Z,12Z)), EC 2.4.1.184
   1,2-Diacyl-3-O-galactosyl-sn-glycerol(18:1(9Z)/16:0) + 1,2-Diacyl-3-O-galactosyl-sn-glycerol(20:5(5Z,8Z,11Z,14Z,17Z)/16:3(6Z,9Z,12Z)) => 1,2-Diacyl-sn-glycerol(18:1(9Z)/16:0) + Digalactosyl-diacylglycerol(20:5(5Z,8Z,11Z,14Z,17Z)/16:3(6Z,9Z,12Z))  (plastid)
   Genes: G_THAPSDRAFT_4729
   Note: NOTES: THAPSDRAFT_4729 has signal peptide, confidence score is 1
KEGG: R04472
MNXR: MNXR71095

132. Galactolipid galactosyltransferase(14:0/16:1(9Z)), EC 2.4.1.184
   1,2-Diacyl-3-O-galactosyl-sn-glycerol(14:0/16:1(9Z)) + 1,2-Diacyl-3-O-galactosyl-sn-glycerol(18:1(9Z)/16:0) => 1,2-Diacyl-sn-glycerol(18:1(9Z)/16:0) + Digalactosyl-diacylglycerol(16:1(9Z)/14:0)  (plastid)
   Genes: G_THAPSDRAFT_4729
   Note: KEGG: R04472
MNXR: MNXR71095

133. Galactolipid galactosyltransferase(16:0/16:2(9Z,12Z)), EC 2.4.1.184
   1,2-Diacyl-3-O-galactosyl-sn-glycerol(18:1(9Z)/16:0) + 1,2-Diacyl-3-O-galactosyl-sn-glycerol(16:0/16:2(9Z,12Z)) => 1,2-Diacyl-sn-glycerol(18:1(9Z)/16:0) + Digalactosyl-diacylglycerol(16:2(9Z,12Z)/16:0)  (plastid)
   Genes: G_THAPSDRAFT_4729
   Note: KEGG: R04472
MNXR: MNXR71095

134. Galactolipid galactosyltransferase(16:0/16:0), EC 2.4.1.184
   1,2-Diacyl-3-O-galactosyl-sn-glycerol(18:1(9Z)/16:0) + 1,2-Diacyl-3-O-galactosyl-sn-glycerol(16:0/16:0) => 1,2-Diacyl-sn-glycerol(18:1(9Z)/16:0) + Digalactosyl-diacylglycerol(16:0/16:0)  (plastid)
   Genes: G_THAPSDRAFT_4729
   Note: KEGG: R04472
MNXR: MNXR71095

135. Galactolipid galactosyltransferase(16:1(9Z)/16:1(9Z)), EC 2.4.1.184
   1,2-Diacyl-3-O-galactosyl-sn-glycerol(16:1(9Z)/16:1(9Z)) + 1,2-Diacyl-3-O-galactosyl-sn-glycerol(18:1(9Z)/16:1(9Z)) => 1,2-Diacyl-sn-glycerol(18:1(9Z)/16:1(9Z)) + Digalactosyl-diacylglycerol(16:1(9Z)/16:1(9Z))  (plastid)
   Genes: G_THAPSDRAFT_4729
   Note: NOTES: THAPSDRAFT_4729 has signal peptide, confidence score is 1
KEGG: R04472
MNXR: MNXR71095

136. Monogalactosyldiacylglycerol synthase(18:1(9Z)/16:1(9Z)), EC 2.4.1.46
   1,2-Diacyl-sn-glycerol(18:1(9Z)/16:1(9Z)) + UDP-alpha-D-galactose => H+ + UDP + 1,2-Diacyl-3-O-galactosyl-sn-glycerol(18:1(9Z)/16:1(9Z))  (plastid)
   Genes: G_Thaps3a_23493
   Note: KEGG: R02691
BIOCYC: 2.4.1.46-RXN
MNXR: MNXR56929

137. Delta-12 desaturase (18:1(9Z)/16:2(9Z,12Z))(MGDG sn-2), EC 1.14.19.2
   2 H+ + Oxygen + 2 Ferredoxin (reduced) [2Fe-2S] + 1,2-Diacyl-3-O-galactosyl-sn-glycerol(18:1(9Z)/16:1(9Z)) => 2 H2O + 2 Ferredoxin (oxidized) [2Fe-2S] + 1,2-Diacyl-3-O-galactosyl-sn-glycerol(18:1(9Z)/16:2(9Z,12Z))  (plastid)
   Genes: G_Thaps3a_3143
   Note: KEGG: R08161
MNXR: MNXR85728

138. Delta-6` desaturase (18:1(9Z)/16:3(6Z,9Z,12Z))(MGDG sn-2), EC 1.14.19.2
   2 H+ + Oxygen + 2 Ferredoxin (reduced) [2Fe-2S] + 1,2-Diacyl-3-O-galactosyl-sn-glycerol(18:1(9Z)/16:2(9Z,12Z)) => 2 H2O + 2 Ferredoxin (oxidized) [2Fe-2S] + 1,2-Diacyl-3-O-galactosyl-sn-glycerol(18:1(9Z)/16:3(6Z,9Z,12Z))  (plastid)
   Genes: G_Thaps3a_11212
   Note: KEGG: R08161
MNXR: MNXR85728

139. Galactolipid acylhydrolase (MGDG)(18:1(9Z)/16:3(6Z,9Z,12Z)), EC 3.1.1.26
   2 H2O + 1,2-Diacyl-3-O-galactosyl-sn-glycerol(18:1(9Z)/16:3(6Z,9Z,12Z)) => 2 H+ + (9Z)-octadecenoic acid (C18:1) + (6Z,9Z,12Z)-hexadecatrienoate (C16:3) + 3-beta-D-Galactosyl-sn-glycerol  (plastid)
   Genes: G_Thaps3a_23984
   Note: NOTES: Thaps3a_23984 has signal peptide, confidence score is 5
KEGG: R03467
BIOCYC: GALACTOLIPASE-RXN
MNXR: MNXR6317

140. Galactolipid galactosyltransferase(16:1(9Z)/16:0), EC 2.4.1.184
   1,2-Diacyl-3-O-galactosyl-sn-glycerol(16:1(9Z)/16:0) + 1,2-Diacyl-3-O-galactosyl-sn-glycerol(18:1(9Z)/16:3(6Z,9Z,12Z)) => 1,2-Diacyl-sn-glycerol(18:1(9Z)/16:3(6Z,9Z,12Z)) + Digalactosyl-diacylglycerol(16:1(9Z)/16:0)  (plastid)
   Genes: G_THAPSDRAFT_4729
   Note: NOTES: THAPSDRAFT_4729 has signal peptide, confidence score is 1
KEGG: R04472
MNXR: MNXR71095

141. Monogalactosyldiacylglycerol synthase(18:1(9Z)/16:3(6Z,9Z,12Z)), EC 2.4.1.46
   UDP-alpha-D-galactose + 1,2-Diacyl-sn-glycerol(18:1(9Z)/16:3(6Z,9Z,12Z)) => H+ + UDP + 1,2-Diacyl-3-O-galactosyl-sn-glycerol(18:1(9Z)/16:3(6Z,9Z,12Z))  (plastid)
   Genes: G_Thaps3a_23493
   Note: KEGG: R02691
BIOCYC: 2.4.1.46-RXN
MNXR: MNXR56929

142. Galactolipid galactosyltransferase(16:1(9Z)/16:1(9Z)), EC 2.4.1.184
   1,2-Diacyl-3-O-galactosyl-sn-glycerol(16:1(9Z)/16:1(9Z)) + 1,2-Diacyl-3-O-galactosyl-sn-glycerol(18:1(9Z)/16:3(6Z,9Z,12Z)) => 1,2-Diacyl-sn-glycerol(18:1(9Z)/16:3(6Z,9Z,12Z)) + Digalactosyl-diacylglycerol(16:1(9Z)/16:1(9Z))  (plastid)
   Genes: G_THAPSDRAFT_4729
   Note: NOTES: THAPSDRAFT_4729 has signal peptide, confidence score is 1
KEGG: R04472
MNXR: MNXR71095

143. Galactolipid galactosyltransferase(18:1(9Z)/16:1(9Z)), EC 2.4.1.184
   1,2-Diacyl-3-O-galactosyl-sn-glycerol(18:1(9Z)/16:1(9Z)) + 1,2-Diacyl-3-O-galactosyl-sn-glycerol(18:1(9Z)/16:3(6Z,9Z,12Z)) => 1,2-Diacyl-sn-glycerol(18:1(9Z)/16:3(6Z,9Z,12Z)) + Digalactosyl-diacylglycerol(18:1(9Z)/16:1(9Z))  (plastid)
   Genes: G_THAPSDRAFT_4729
   Note: NOTES: THAPSDRAFT_4729 has signal peptide, confidence score is 1
KEGG: R04472
MNXR: MNXR71095

144. Galactolipid galactosyltransferase(20:5(5Z,8Z,11Z,14Z,17Z)/16:0), EC 2.4.1.184
   1,2-Diacyl-3-O-galactosyl-sn-glycerol(20:5(5Z,8Z,11Z,14Z,17Z)/16:0) + 1,2-Diacyl-3-O-galactosyl-sn-glycerol(18:1(9Z)/16:3(6Z,9Z,12Z)) => 1,2-Diacyl-sn-glycerol(18:1(9Z)/16:3(6Z,9Z,12Z)) + Digalactosyl-diacylglycerol(20:5(5Z,8Z,11Z,14Z,17Z)/16:0)  (plastid)
   Genes: G_THAPSDRAFT_4729
   Note: NOTES: THAPSDRAFT_4729 has signal peptide, confidence score is 1
KEGG: R04472
MNXR: MNXR71095

145. Galactolipid galactosyltransferase(20:5(5Z,8Z,11Z,14Z,17Z)/16:1(9Z)), EC 2.4.1.184
   1,2-Diacyl-3-O-galactosyl-sn-glycerol(20:5(5Z,8Z,11Z,14Z,17Z)/16:1(9Z)) + 1,2-Diacyl-3-O-galactosyl-sn-glycerol(18:1(9Z)/16:3(6Z,9Z,12Z)) => 1,2-Diacyl-sn-glycerol(18:1(9Z)/16:3(6Z,9Z,12Z)) + Digalactosyl-diacylglycerol(20:5(5Z,8Z,11Z,14Z,17Z)/16:1(9Z))  (plastid)
   Genes: G_THAPSDRAFT_4729
   Note: NOTES: THAPSDRAFT_4729 has signal peptide, confidence score is 1
KEGG: R04472
MNXR: MNXR71095

146. Galactolipid galactosyltransferase(18:1(9Z)/16:2(9Z,12Z)), EC 2.4.1.184
   1,2-Diacyl-3-O-galactosyl-sn-glycerol(18:1(9Z)/16:2(9Z,12Z)) + 1,2-Diacyl-3-O-galactosyl-sn-glycerol(18:1(9Z)/16:3(6Z,9Z,12Z)) => 1,2-Diacyl-sn-glycerol(18:1(9Z)/16:3(6Z,9Z,12Z)) + Digalactosyl-diacylglycerol(18:1(9Z)/16:2(9Z,12Z))  (plastid)
   Genes: G_THAPSDRAFT_4729
   Note: NOTES: THAPSDRAFT_4729 has signal peptide, confidence score is 1
KEGG: R04472
MNXR: MNXR71095

147. Galactolipid galactosyltransferase(20:5(5Z,8Z,11Z,14Z,17Z)/16:2(9Z,12Z)), EC 2.4.1.184
   1,2-Diacyl-3-O-galactosyl-sn-glycerol(20:5(5Z,8Z,11Z,14Z,17Z)/16:2(9Z,12Z)) + 1,2-Diacyl-3-O-galactosyl-sn-glycerol(18:1(9Z)/16:3(6Z,9Z,12Z)) => 1,2-Diacyl-sn-glycerol(18:1(9Z)/16:3(6Z,9Z,12Z)) + Digalactosyl-diacylglycerol(20:5(5Z,8Z,11Z,14Z,17Z)/16:2(9Z,12Z))  (plastid)
   Genes: G_THAPSDRAFT_4729
   Note: NOTES: THAPSDRAFT_4729 has signal peptide, confidence score is 1
KEGG: R04472
MNXR: MNXR71095

148. Galactolipid galactosyltransferase(18:1(9Z)/16:3(6Z,9Z,12Z)), EC 2.4.1.184
   1,2-Diacyl-3-O-galactosyl-sn-glycerol(16:1(9Z)/16:0) + 1,2-Diacyl-3-O-galactosyl-sn-glycerol(18:1(9Z)/16:3(6Z,9Z,12Z)) => 1,2-Diacyl-sn-glycerol(16:1(9Z)/16:0) + Digalactosyl-diacylglycerol(18:1(9Z)/16:3(6Z,9Z,12Z))  (plastid)
   Genes: G_THAPSDRAFT_4729
   Note: NOTES: THAPSDRAFT_4729 has signal peptide, confidence score is 1
KEGG: R04472
MNXR: MNXR71095

149. Galactolipid galactosyltransferase(18:1(9Z)/16:3(6Z,9Z,12Z)), EC 2.4.1.184
   1,2-Diacyl-3-O-galactosyl-sn-glycerol(16:1(9Z)/16:1(9Z)) + 1,2-Diacyl-3-O-galactosyl-sn-glycerol(18:1(9Z)/16:3(6Z,9Z,12Z)) => 1,2-Diacyl-sn-glycerol(16:1(9Z)/16:1(9Z)) + Digalactosyl-diacylglycerol(18:1(9Z)/16:3(6Z,9Z,12Z))  (plastid)
   Genes: G_THAPSDRAFT_4729
   Note: NOTES: THAPSDRAFT_4729 has signal peptide, confidence score is 1
KEGG: R04472
MNXR: MNXR71095

150. Galactolipid galactosyltransferase(18:1(9Z)/16:3(6Z,9Z,12Z)), EC 2.4.1.184
   1,2-Diacyl-3-O-galactosyl-sn-glycerol(18:1(9Z)/16:1(9Z)) + 1,2-Diacyl-3-O-galactosyl-sn-glycerol(18:1(9Z)/16:3(6Z,9Z,12Z)) => 1,2-Diacyl-sn-glycerol(18:1(9Z)/16:1(9Z)) + Digalactosyl-diacylglycerol(18:1(9Z)/16:3(6Z,9Z,12Z))  (plastid)
   Genes: G_THAPSDRAFT_4729
   Note: NOTES: THAPSDRAFT_4729 has signal peptide, confidence score is 1
KEGG: R04472
MNXR: MNXR71095

151. Galactolipid galactosyltransferase(18:1(9Z)/16:3(6Z,9Z,12Z)), EC 2.4.1.184
   1,2-Diacyl-3-O-galactosyl-sn-glycerol(20:5(5Z,8Z,11Z,14Z,17Z)/16:0) + 1,2-Diacyl-3-O-galactosyl-sn-glycerol(18:1(9Z)/16:3(6Z,9Z,12Z)) => 1,2-Diacyl-sn-glycerol(20:5(5Z,8Z,11Z,14Z,17Z)/16:0) + Digalactosyl-diacylglycerol(18:1(9Z)/16:3(6Z,9Z,12Z))  (plastid)
   Genes: G_THAPSDRAFT_4729
   Note: NOTES: THAPSDRAFT_4729 has signal peptide, confidence score is 1
KEGG: R04472
MNXR: MNXR71095

152. Galactolipid galactosyltransferase(18:1(9Z)/16:3(6Z,9Z,12Z)), EC 2.4.1.184
   1,2-Diacyl-3-O-galactosyl-sn-glycerol(20:5(5Z,8Z,11Z,14Z,17Z)/16:1(9Z)) + 1,2-Diacyl-3-O-galactosyl-sn-glycerol(18:1(9Z)/16:3(6Z,9Z,12Z)) => 1,2-Diacyl-sn-glycerol(20:5(5Z,8Z,11Z,14Z,17Z)/16:1(9Z)) + Digalactosyl-diacylglycerol(18:1(9Z)/16:3(6Z,9Z,12Z))  (plastid)
   Genes: G_THAPSDRAFT_4729
   Note: NOTES: THAPSDRAFT_4729 has signal peptide, confidence score is 1
KEGG: R04472
MNXR: MNXR71095

153. Monogalactosyldiacylglycerol synthase(20:5(5Z,8Z,11Z,14Z,17Z)/16:1(9Z)), EC 2.4.1.46
   1,2-Diacyl-sn-glycerol(20:5(5Z,8Z,11Z,14Z,17Z)/16:1(9Z)) + UDP-alpha-D-galactose => H+ + UDP + 1,2-Diacyl-3-O-galactosyl-sn-glycerol(20:5(5Z,8Z,11Z,14Z,17Z)/16:1(9Z))  (plastid)
   Genes: G_Thaps3a_23493
   Note: KEGG: R02691
BIOCYC: 2.4.1.46-RXN
MNXR: MNXR56929

154. Delta-12 desaturase (20:5(5Z,8Z,11Z,14Z,17Z)/16:2(9Z,12Z))(MGDG sn-2), EC 1.14.19.2
   2 H+ + Oxygen + 2 Ferredoxin (reduced) [2Fe-2S] + 1,2-Diacyl-3-O-galactosyl-sn-glycerol(20:5(5Z,8Z,11Z,14Z,17Z)/16:1(9Z)) => 2 H2O + 2 Ferredoxin (oxidized) [2Fe-2S] + 1,2-Diacyl-3-O-galactosyl-sn-glycerol(20:5(5Z,8Z,11Z,14Z,17Z)/16:2(9Z,12Z))  (plastid)
   Genes: G_Thaps3a_3143
   Note: KEGG: R08161
MNXR: MNXR85728

155. Delta-6` desaturase (20:5(5Z,8Z,11Z,14Z,17Z)/16:3(6Z,9Z,12Z))(MGDG sn-2), EC 1.14.19.2
   2 H+ + Oxygen + 2 Ferredoxin (reduced) [2Fe-2S] + 1,2-Diacyl-3-O-galactosyl-sn-glycerol(20:5(5Z,8Z,11Z,14Z,17Z)/16:2(9Z,12Z)) => 2 H2O + 2 Ferredoxin (oxidized) [2Fe-2S] + 1,2-Diacyl-3-O-galactosyl-sn-glycerol(20:5(5Z,8Z,11Z,14Z,17Z)/16:3(6Z,9Z,12Z))  (plastid)
   Genes: G_Thaps3a_11212
   Note: KEGG: R08161
MNXR: MNXR85728

156. Delta-15 desaturase (20:5(5Z,8Z,11Z,14Z,17Z)/16:4(6Z,9Z,12Z,15Z))(MGDG sn-2), EC 1.14.19.2
   2 H+ + Oxygen + 2 Ferredoxin (reduced) [2Fe-2S] + 1,2-Diacyl-3-O-galactosyl-sn-glycerol(20:5(5Z,8Z,11Z,14Z,17Z)/16:3(6Z,9Z,12Z)) => 2 H2O + 2 Ferredoxin (oxidized) [2Fe-2S] + 1,2-Diacyl-3-O-galactosyl-sn-glycerol(20:5(5Z,8Z,11Z,14Z,17Z)/16:4(6Z,9Z,12Z,15Z))  (plastid)
   Genes: G_Thaps3a_10677
   Note: KEGG: R08161
MNXR: MNXR85728

157. Galactolipid acylhydrolase (MGDG)(20:5(5Z,8Z,11Z,14Z,17Z)/16:4(6Z,9Z,12Z,15Z)), EC 3.1.1.26
   2 H2O + 1,2-Diacyl-3-O-galactosyl-sn-glycerol(20:5(5Z,8Z,11Z,14Z,17Z)/16:4(6Z,9Z,12Z,15Z)) => 2 H+ + (5Z,8Z,11Z,14Z,17Z)-eicosapentaenoic acid + (6Z,9Z,12Z,15Z)-hexadecatetraenoate (C16:4) + 3-beta-D-Galactosyl-sn-glycerol  (plastid)
   Genes: G_Thaps3a_23984
   Note: NOTES: Thaps3a_23984 has signal peptide, confidence score is 5
KEGG: R03467
BIOCYC: GALACTOLIPASE-RXN
MNXR: MNXR6317

158. Galactolipid galactosyltransferase(16:1(9Z)/16:0), EC 2.4.1.184
   1,2-Diacyl-3-O-galactosyl-sn-glycerol(16:1(9Z)/16:0) + 1,2-Diacyl-3-O-galactosyl-sn-glycerol(20:5(5Z,8Z,11Z,14Z,17Z)/16:4(6Z,9Z,12Z,15Z)) => 1,2-Diacyl-sn-glycerol(20:5(5Z,8Z,11Z,14Z,17Z)/16:4(6Z,9Z,12Z,15Z)) + Digalactosyl-diacylglycerol(16:1(9Z)/16:0)  (plastid)
   Genes: G_THAPSDRAFT_4729
   Note: NOTES: THAPSDRAFT_4729 has signal peptide, confidence score is 1
KEGG: R04472
MNXR: MNXR71095

159. Monogalactosyldiacylglycerol synthase(20:5(5Z,8Z,11Z,14Z,17Z)/16:4(6Z,9Z,12Z,15Z)), EC 2.4.1.46
   UDP-alpha-D-galactose + 1,2-Diacyl-sn-glycerol(20:5(5Z,8Z,11Z,14Z,17Z)/16:4(6Z,9Z,12Z,15Z)) => H+ + UDP + 1,2-Diacyl-3-O-galactosyl-sn-glycerol(20:5(5Z,8Z,11Z,14Z,17Z)/16:4(6Z,9Z,12Z,15Z))  (plastid)
   Genes: G_Thaps3a_23493
   Note: KEGG: R02691
BIOCYC: 2.4.1.46-RXN
MNXR: MNXR56929

160. Galactolipid galactosyltransferase(16:1(9Z)/16:1(9Z)), EC 2.4.1.184
   1,2-Diacyl-3-O-galactosyl-sn-glycerol(16:1(9Z)/16:1(9Z)) + 1,2-Diacyl-3-O-galactosyl-sn-glycerol(20:5(5Z,8Z,11Z,14Z,17Z)/16:4(6Z,9Z,12Z,15Z)) => 1,2-Diacyl-sn-glycerol(20:5(5Z,8Z,11Z,14Z,17Z)/16:4(6Z,9Z,12Z,15Z)) + Digalactosyl-diacylglycerol(16:1(9Z)/16:1(9Z))  (plastid)
   Genes: G_THAPSDRAFT_4729
   Note: NOTES: THAPSDRAFT_4729 has signal peptide, confidence score is 1
KEGG: R04472
MNXR: MNXR71095

Subsystem: Galactoglycerolipid metabolism